# Cardiolipin Biosynthesis CL(22:5(4Z,7Z,10Z,13Z,16Z)/22:6(4Z,7Z,10Z,13Z,16Z,19Z)/18:2(9Z,12Z)/18:1(9Z)) (SMP0344415)

Organism: Mus musculus
Category: Metabolite Pathway / Metabolic

## Summary
Cardiolipin (CL) is an important component of the inner mitochondrial membrane where it constitutes about 20% of the total lipid composition. It is essential for the optimal function of numerous enzymes that are involved in mitochondrial energy metabolism (Wikipedia). Cardiolipin biosynthesis occurs mainly in the mitochondria, but there also exists an alternative synthesis route for CDP-diacylglycerol that takes place in the endoplasmic reticulum. This second route may supplement this pathway. All membrane-localized enzymes are coloured dark green in the image. First, dihydroxyacetone phosphate (or glycerone phosphate) from glycolysis is used by the cytosolic enzyme glycerol-3-phosphate dehydrogenase [NAD(+)] to synthesize sn-glycerol 3-phosphate. Second, the mitochondrial outer membrane enzyme glycerol-3-phosphate acyltransferase esterifies an acyl-group to the sn-1 position of sn-glycerol 3-phosphate to form 1-acyl-sn-glycerol 3-phosphate (lysophosphatidic acid or LPA). Third, the enzyme 1-acyl-sn-glycerol-3-phosphate acyltransferase converts LPA into phosphatidic acid (PA or 1,2-diacyl-sn-glycerol 3-phosphate) by esterifying an acyl-group to the sn-2 position of the glycerol backbone. PA is then transferred to the inner mitochondrial membrane to continue cardiolipin synthesis. Fourth, magnesium-dependent phosphatidate cytidylyltransferase catalyzes the conversion of PA into CDP-diacylglycerol. Fifth, CDP-diacylglycerol--glycerol-3-phosphate 3-phosphatidyltransferase synthesizes phosphatidylglycerophosphate (PGP). Sixth, phosphatidylglycerophosphatase and protein-tyrosine phosphatase dephosphorylates PGP to form phosphatidylglycerol (PG). Last, cardiolipin synthase catalyzes the synthesis of cardiolipin by transferring a phosphatidyl group from a second CDP-diacylglycerol to PG. It requires a divalent metal cation cofactor.

## References
PMID 3027100, PMID 3755721, PMID 3015943, PMID 1721057, PMID 16682971, PMID 16141072